Fatty acid elongation in Geobacter sulfurreducens (strain ATCC 51573 / DSM 12127 / PCA)
Subsystem of Path2Models BMID000000140562, a genome-scale metabolic model of Geobacter sulfurreducens (strain ATCC 51573 / DSM 12127 / PCA). It holds 1 reaction and 3 genes.
The model assigns no subsystems; reactions are grouped by the KEGG pathway of their KEGG reaction, so a group may be only a fragment of its pathway. Arrows are two-way because the pipeline did not curate directions.

1. Palmitoyl-CoA hydrolase (MNXR1988_i), EC 3.1.2.2, 3.1.2.22
   H2O + palmitoyl-CoA <-> H(+) + palmitate + CoA  (intracellular)
   Genes: GSU2415 or GSU1677 or MetaCyc_GH27_805_MONOMER